AGORA2 Lactobacillus buchneri ATCC 11577: Nucleotide interconversion
Organism: Lactobacillus buchneri ATCC 11577
55 reactions and 31 genes.
Reactions are grouped by the subsystem they have in other AGORA2 strains.

1. 2,3-Cyclic UMP 3-nucleotidohydrolase, EC 3.1.4.16
   2,3-cyclic UMP(1-) + Water → 3-UMP(2-) + proton  (cytoplasm)
   Genes: 525318.3.peg.275

2. 2,3-Cyclic CMP 3-nucleotidohydrolase, EC 3.1.4.16
   2,3-Cyclic CMP + Water → 3-cmp + proton  (cytoplasm)
   Genes: 525318.3.peg.275

3. 2,3-Cyclic AMP 3-nucleotidohydrolase, EC 3.1.4.16
   2,3-Cyclic AMP + Water → 3-AMP(2-) + proton  (cytoplasm)
   Genes: 525318.3.peg.275

4. 2,3-Cyclic GMP 3-nucleotidohydrolase, EC 3.1.4.16
   2,3-Cyclic GMP + Water → 3-GMP + proton  (cytoplasm)
   Genes: 525318.3.peg.275

5. Adenylate Kinase, EC 2.7.4.3
   AMP + ATP ⇌ 2 ADP  (cytoplasm)
   Genes: 525318.3.1326_17.peg

6. adenylate kinase (dTTP)
   AMP + dTTP ⇌ ADP + dTDP  (cytoplasm)
   Genes: 525318.3.1326_17.peg

7. Adentylate Kinase (GTP), EC 2.7.4.10, 2.7.4.4
   AMP + GTP ⇌ ADP + GDP  (cytoplasm)
   Genes: 525318.3.1326_17.peg

8. ADPribose Diphosphatase, EC 3.6.1.13
   ADPribose + Water → AMP + 2 proton + alpha-D-Ribose 5-phosphate  (cytoplasm)
   Genes: 525318.3.peg.2579

9. 3, 5-Bisphosphate Nucleotidase, EC 3.1.3.7, 3.1.3.97
   Water + adenosine 3,5-bismonophosphate(4-) → AMP + hydrogenphosphate  (cytoplasm)

10. CTP Synthase (NH3), EC 6.3.4.2
   ATP + Ammonium + UTP → ADP + CTP + 2 proton + hydrogenphosphate  (cytoplasm)
   Genes: 525318.3.peg.2661

11. adenylate kinase (CTP)
   AMP + CTP ⇌ ADP + CDP  (cytoplasm)
   Genes: 525318.3.1326_17.peg

12. Cytidylate Kinase (CMP), EC 2.7.4.14, 2.7.4.25
   ATP + CMP ⇌ ADP + CDP  (cytoplasm)
   Genes: 525318.3.peg.2079

13. Ribonucleoside-Diphosphate Reductase (CDP), EC 1.17.4.1
   CDP + Reduced thioredoxin → dCDP + Water + Oxidized thioredoxin  (cytoplasm)
   Genes: 525318.3.peg.1095 and 525318.3.peg.1766 and 525318.3.peg.1767

14. adenylate kinase (dCTP)
   AMP + dCTP ⇌ ADP + dCDP  (cytoplasm)
   Genes: 525318.3.1326_17.peg

15. Cytidylate Kinase (dCMP), EC 2.7.4.13, 2.7.4.14, 2.7.4.25
   ATP + dCMP ⇌ ADP + dCDP  (cytoplasm)
   Genes: 525318.3.peg.2079

16. ribonucleoside-triphosphate reductase (CTP), EC 1.17.4.2
   CTP + Reduced thioredoxin → dCTP + Water + Oxidized thioredoxin  (cytoplasm)
   Genes: 525318.3.peg.972

17. ATPcytidine 5-Phosphotransferase, EC 2.7.1.213, 2.7.1.48
   ATP + Cytidine → ADP + CMP + proton  (cytoplasm)
   Genes: 525318.3.peg.2269

18. cytidine kinase (GTP), EC 2.7.1.213, 2.7.1.48
   Cytidine + GTP → CMP + GDP + proton  (cytoplasm)
   Genes: 525318.3.peg.2269

19. ITPcytidine 5-phosphotransferase, EC 2.7.4.14
   Cytidine + ITP(3-) → CMP + proton + IDP(3-)  (cytoplasm)
   Genes: 525318.3.peg.2079

20. UTPcytidine 5-phosphotransferase, EC 2.7.1.48
   Cytidine + UTP → CMP + proton + UDP  (cytoplasm)
   Genes: 525318.3.peg.2269

21. Deoxyadenosine Kinase, EC 2.7.1.145, 2.7.1.74, 2.7.1.76
   ATP + 2-deoxyadenosine → ADP + dAMP(2-) + proton  (cytoplasm)
   Genes: 525318.3.peg.1294 or 525318.3.peg.2345

22. ATP:AMP Phosphotransferase Ec:2.7.4.11
   ATP + dAMP(2-) ⇌ ADP + dADP  (cytoplasm)
   Genes: 525318.3.peg.1326

23. adenylate kinase (dATP)
   AMP + dATP ⇌ ADP + dADP  (cytoplasm)
   Genes: 525318.3.1326_17.peg

24. guanylate kinase (GMPdATP), EC 2.7.4.8
   dATP + GMP ⇌ dADP + GDP  (cytoplasm)
   Genes: 525318.3.peg.1209 or 525318.3.peg.2236

25. Deoxyuridine Kinase (ATP:Deoxyuridine), EC 2.7.1.145, 2.7.1.21
   ATP + Deoxyuridine → ADP + dUMP + proton  (cytoplasm)
   Genes: 525318.3.peg.1831

26. Thymidylate Synthase, EC 2.1.1.45
   dUMP + 5,10-Methylenetetrahydrofolate → 7,8-Dihydrofolate + dTMP  (cytoplasm)
   Genes: 525318.3.2088_20.peg

27. DTMP Kinase, EC 2.7.4.12, 2.7.4.13, 2.7.4.9
   ATP + dTMP → ADP + dTDP  (cytoplasm)
   Genes: 525318.3.peg.1758

28. ATP:dUMP Phosphotransferase, EC 3.2.1.18
   ATP + dUMP ⇌ ADP + dUDP  (cytoplasm)
   Genes: 525318.3.peg.1945

29. adenylate kinase (dUTP)
   AMP + dUTP ⇌ ADP + dUDP  (cytoplasm)
   Genes: 525318.3.1326_17.peg

30. Deoxyuridine Phosphorylase, EC 2.4.2.1, 2.4.2.2, 2.4.2.3, 2.4.2.4
   Deoxyuridine + hydrogenphosphate ⇌ 2-Deoxy-D-ribose 1-phosphate + uracil  (cytoplasm)
   Genes: 525318.3.peg.1358 and 525318.3.peg.1360

31. Guanosine ribohydrolase, EC 3.2.2.1
   Guanosine + Water → Guanine + D-ribose  (cytoplasm)
   Genes: 525318.3.peg.280 or 525318.3.peg.577 or 525318.3.peg.954

32. Inosine hydrolase, EC 3.2.2.8
   Water + Inosine → Hypoxanthine + D-ribose  (cytoplasm)
   Genes: 525318.3.peg.280 or 525318.3.peg.577 or 525318.3.peg.954

33. Purine-Nucleoside Phosphorylase (Adenosine), EC 2.4.2.1
   Adenosine + hydrogenphosphate ⇌ Adenine + alpha-D-Ribose 1-phosphate  (cytoplasm)
   Genes: 525318.3.peg.1358

34. Purine-Nucleoside Phosphorylase (Xanthosine), EC 2.4.2.-, 2.4.2.1
   hydrogenphosphate + xanthosine ⇌ alpha-D-Ribose 1-phosphate + Xanthine  (cytoplasm)
   Genes: 525318.3.peg.1358

35. Ribonucleoside-Diphosphate Reductase (ADP), EC 1.17.4.1
   ADP + Reduced thioredoxin → dADP + Water + Oxidized thioredoxin  (cytoplasm)
   Genes: 525318.3.peg.1095 and 525318.3.peg.1766 and 525318.3.peg.1767

36. Ribonucleoside-Diphosphate Reductase (GDP), EC 1.17.4.1
   GDP + Reduced thioredoxin → dGDP + Water + Oxidized thioredoxin  (cytoplasm)
   Genes: 525318.3.peg.1095 and 525318.3.peg.1766 and 525318.3.peg.1767

37. adenylate kinase (dGTP)
   AMP + dGTP ⇌ ADP + dGDP  (cytoplasm)
   Genes: 525318.3.1326_17.peg

38. Deoxyguanylate Kinase (dGMP:ATP), EC 2.7.4.12, 2.7.4.13, 2.7.4.8
   ATP + dGMP ⇌ ADP + dGDP  (cytoplasm)
   Genes: 525318.3.peg.1209 or 525318.3.peg.2236

39. Ribonucleoside-Diphosphate Reductase (UDP), EC 1.17.4.1
   Reduced thioredoxin + UDP → dUDP + Water + Oxidized thioredoxin  (cytoplasm)
   Genes: 525318.3.peg.1095 and 525318.3.peg.1766 and 525318.3.peg.1767

40. ribonucleoside-triphosphate reductase (ATP), EC 1.17.4.2
   ATP + Reduced thioredoxin → dATP + Water + Oxidized thioredoxin  (cytoplasm)
   Genes: 525318.3.peg.972

41. ribonucleoside-triphosphate reductase (GTP), EC 1.17.4.2
   GTP + Reduced thioredoxin → dGTP + Water + Oxidized thioredoxin  (cytoplasm)
   Genes: 525318.3.peg.972

42. Nucleoside triphosphate tripolyhydrolase, EC 3.1.5.1
   dGTP + Water → Deoxyguanosine + triphosphate(5-)  (cytoplasm)
   Genes: 525318.3.peg.2657

43. ATP:Deoxyguanosine 5-Phosphotransferase, EC 2.7.1.113
   ATP + Deoxyguanosine → ADP + dGMP + proton  (cytoplasm)
   Genes: 525318.3.peg.1294 or 525318.3.peg.2345

44. adenylate kinase (Inorganic triphosphate), EC 2.7.4.3
   AMP + triphosphate(5-) ⇌ ADP + Diphosphate  (cytoplasm)
   Genes: 525318.3.peg.1326

45. ribonucleoside-triphosphate reductase (UTP), EC 1.17.4.2
   Reduced thioredoxin + UTP → dUTP + Water + Oxidized thioredoxin  (cytoplasm)
   Genes: 525318.3.peg.972

46. Sulfate Adenylyltransferase, EC 2.7.7.4
   ATP + proton + sulfate → 5-adenylyl sulfate(2-) + Diphosphate  (cytoplasm)
   Genes: 525318.3.1088_11.peg or 525318.3.1089_4.peg

47. Thymidine Kinase (ATP:Thymidine), EC 2.7.1.145, 2.7.1.21
   ATP + Thymidine → ADP + dTMP + proton  (cytoplasm)
   Genes: 525318.3.peg.1831

48. UMP Kinase, EC 2.7.4.14, 2.7.4.22, 2.7.4.4
   ATP + UMP ⇌ ADP + UDP  (cytoplasm)
   Genes: 525318.3.peg.1945

49. Uridine triphosphate:AMP phosphotransferase, EC 2.7.4.10
   AMP + UTP ⇌ ADP + UDP  (cytoplasm)
   Genes: 525318.3.1326_17.peg

50. Xanthosine hydrolase, EC 3.2.2.8
   Water + xanthosine → D-ribose + Xanthine  (cytoplasm)
   Genes: 525318.3.peg.280 or 525318.3.peg.577 or 525318.3.peg.954

51. Adenylosuccinate Synthase, EC 6.3.4.4
   L-aspartate + GTP + IMP → N6-(1,2-Dicarboxyethyl)-AMP + GDP + 2 proton + hydrogenphosphate  (cytoplasm)
   Genes: 525318.3.301.peg

52. Guanylate Kinase (GMP:ATP), EC 2.7.4.8
   ATP + GMP ⇌ ADP + GDP  (cytoplasm)
   Genes: 525318.3.peg.1209 or 525318.3.peg.2236

53. GMP Reductase, EC 1.7.1.7
   GMP + 2 proton + Nicotinamide adenine dinucleotide phosphate - reduced → IMP + Nicotinamide adenine dinucleotide phosphate + Ammonium  (cytoplasm)
   Genes: 525318.3.300.peg

54. IMP Dehydrogenase, EC 1.1.1.205
   Water + IMP + Nicotinamide adenine dinucleotide → proton + Nicotinamide adenine dinucleotide - reduced + Xanthosine 5-phosphate  (cytoplasm)
   Genes: 525318.3.1231_19.peg

55. GMP Synthase, EC 6.3.5.2
   ATP + L-glutamine + Water + Xanthosine 5-phosphate → AMP + L-glutamate + GMP + 2 proton + Diphosphate  (cytoplasm)
   Genes: 525318.3.586_17.peg

Genes: 525318.3.peg.275, 525318.3.1326_17.peg, 525318.3.peg.1326, 525318.3.peg.2579, 525318.3.301.peg, 525318.3.peg.2661, 525318.3.peg.2269, 525318.3.peg.2079, 525318.3.peg.1294, 525318.3.peg.2345, 525318.3.peg.1209, 525318.3.peg.2236, 525318.3.peg.1758, 525318.3.peg.1831, 525318.3.peg.1358, 525318.3.peg.1360, 525318.3.300.peg, 525318.3.586_17.peg, 525318.3.peg.280, 525318.3.peg.577, 525318.3.peg.954, 525318.3.1231_19.peg, 525318.3.peg.2657, 525318.3.peg.1095, 525318.3.peg.1766, 525318.3.peg.1767, 525318.3.peg.972, 525318.3.1088_11.peg, 525318.3.1089_4.peg, 525318.3.2088_20.peg, 525318.3.peg.1945